Path2Models BMID000000140740: Valine, leucine and isoleucine biosynthesis
Organism: Burkholderia mallei (strain NCTC 10229)
24 reactions and 33 genes.
The model assigns no subsystems; reactions are grouped by the KEGG pathway of their KEGG reaction, so a group may be only a fragment of its pathway. Arrows are two-way because the pipeline did not curate directions.

1. R03898 (MNXR15483_i), EC 4.2.1.35
   H2O + citraconate(2-) ⇌ D-erythro-3-methylmalate(2-)  (intracellular)
   Genes: BMA10229_1849 or BMA10229_1851

2. (2R,3S)-3-methylmalate:NAD+ oxidoreductase (MNXR14719_i), EC 1.1.1.85, 1.1.1.n5
   NADH(2-) + CO(2) + 2-oxobutanoate ⇌ D-erythro-3-methylmalate(2-) + NAD(+)  (intracellular)
   Genes: BMA10229_1852

3. 3-Isopropylmalate:NAD+ oxidoreductase (MNXR3132_i), EC 1.1.1.85
   H(+) + NADH(2-) + (2S)-2-isopropyl-3-oxosuccinate(2-) ⇌ NAD(+) + (2R,3S)-3-isopropylmalate(2-)  (intracellular)
   Genes: BMA10229_1852 or MetaCyc_GJI8_5259_MONOMER

4. 3-Isopropylmalate hydro-lyase (MNXR3133_i), EC 4.2.1.33
   (2R,3S)-3-isopropylmalate(2-) ⇌ 2-isopropylmaleate(2-) + H2O  (intracellular)
   Genes: BMA10229_1849 or BMA10229_1851 or MetaCyc_GJI8_5256_MONOMER or MetaCyc_GJI8_5258_MONOMER

5. 2-Isopropylmalate hydro-lyase (MNXR3134_i), EC 4.2.1.33
   (2S)-2-isopropylmalate(2-) ⇌ 2-isopropylmaleate(2-) + H2O  (intracellular)
   Genes: BMA10229_1849 or BMA10229_1851 or MetaCyc_GJI8_5256_MONOMER or MetaCyc_GJI8_5258_MONOMER

6. L-leucine:NAD+ oxidoreductase (deaminating) (MNXR5732_i), EC 1.4.1.9
   H(+) + NADH(2-) + NH4(+) + 4-methyl-2-oxopentanoate ⇌ L-leucine zwitterion + H2O + NAD(+)  (intracellular)
   Genes: BMA10229_A2421

7. L-Leucine:2-oxoglutarate aminotransferase (MNXR31792_i), EC 2.6.1.42, 2.6.1.6, 2.6.1.67
   4-methyl-2-oxopentanoate + L-glutamate ⇌ L-leucine zwitterion + 2-oxoglutarate  (intracellular)
   Genes: BMA10229_A2421 or MetaCyc_GJI8_2421_MONOMER

8. L-Valine:2-oxoglutarate aminotransferase (MNXR32586_i), EC 2.6.1.42, 2.6.1.6
   3-methyl-2-oxobutanoate + L-glutamate ⇌ L-valine zwitterion + 2-oxoglutarate  (intracellular)
   Genes: BMA10229_A2421 or BMA10229_A0021 or MetaCyc_GJI8_2421_MONOMER

9. L-Isoleucine:2-oxoglutarate aminotransferase (MNXR31743_i), EC 2.6.1.42, 2.6.1.67
   2-oxoglutarate + L-isoleucine zwitterion ⇌ (S)-3-methyl-2-oxovalerate + L-glutamate  (intracellular)
   Genes: BMA10229_A2421 or MetaCyc_GJI8_2421_MONOMER

10. (R)-2,3-Dihydroxy-3-methylpentanoate hydro-lyase (MNXR1536_i), EC 4.2.1.9
   H2O + (S)-3-methyl-2-oxovalerate ⇌ (2R,3R)-2,3-dihydroxy-3-methylpentanoate  (intracellular)
   Genes: BMA10229_A2952 or MetaCyc_GJI8_2952_MONOMER

11. (R)-2,3-Dihydroxy-3-methylpentanoate:NADP+ oxidoreductase (isomerizing) (MNXR15892_i), EC 1.1.1.86
   H(+) + (R)-3-hydroxy-3-methyl-2-oxopentanoate + NADPH ⇌ (2R,3R)-2,3-dihydroxy-3-methylpentanoate + NADP(+)  (intracellular)
   Genes: BMA10229_2160 or BMA10229_A0751

12. (R)-2,3-Dihydroxy-3-methylbutanoate:NADP+ oxidoreductase (isomerizing) (MNXR15675_i), EC 1.1.1.86
   H(+) + 3-hydroxy-3-methyl-2-oxobutanoate + NADPH ⇌ NADP(+) + 2,3-dihydroxy-3-methylbutanoate  (intracellular)
   Genes: BMA10229_2160 or BMA10229_A0751

13. 2,3-Dihydroxy-3-methylbutanoate hydro-lyase (MNXR1535_i), EC 4.2.1.9
   2,3-dihydroxy-3-methylbutanoate ⇌ H2O + 3-methyl-2-oxobutanoate  (intracellular)
   Genes: BMA10229_A2952 or MetaCyc_GJI8_2952_MONOMER

14. acetyl-CoA:3-methyl-2-oxobutanoate C-acetyltransferase (thioester-hydrolysing, carboxymethyl-forming) (MNXR3135_i), EC 2.3.3.13, 4.1.3.12
   H2O + acetyl-CoA(4-) + 3-methyl-2-oxobutanoate ⇌ H(+) + CoA + (2S)-2-isopropylmalate(2-)  (intracellular)
   Genes: BMA10229_A0748 or BMA10229_A1484 or MetaCyc_GJI8_748_MONOMER or MetaCyc_GJI8_1484_MONOMER

15. L-Valine:pyruvate aminotransferase (MNXR5342_i), EC 2.6.1.66
   3-methyl-2-oxobutanoate + L-alanine zwitterion ⇌ L-valine zwitterion + pyruvate  (intracellular)
   Genes: BMA10229_A0021 or BMA10229_A2421

16. pyruvate:2-oxobutanoate acetaldehydetransferase (decarboxylating) (MNXR385_i), EC 2.2.1.6, 4.1.3.18
   H(+) + 2-oxobutanoate + pyruvate ⇌ (S)-2-hydroxy-2-ethyl-3-oxobutanoate + CO(2)  (intracellular)
   Genes: BMA10229_1587 or BMA10229_A0752 or BMA10229_A0753 or BMA10229_A1548 or MetaCyc_GJI8_4994_MONOMER or MetaCyc_GJI8_752_MONOMER or MetaCyc_GJI8_753_MONOMER or MetaCyc_GJI8_1548_MONOMER

17. (S)-2-Aceto-2-hydroxybutanoate:NADP+ oxidoreductase (isomerizing) (MNXR15893_i), EC 1.1.1.86, 5.4.99.3
   (S)-2-hydroxy-2-ethyl-3-oxobutanoate ⇌ (R)-3-hydroxy-3-methyl-2-oxopentanoate  (intracellular)
   Genes: BMA10229_2160 or BMA10229_A0751

18. pyruvate:pyruvate acetaldehydetransferase (decarboxylating) (MNXR392_i), EC 2.2.1.6, 4.1.3.18
   H(+) + 2 pyruvate ⇌ CO(2) + 2-acetyllactate  (intracellular)
   Genes: BMA10229_1587 or BMA10229_A0752 or BMA10229_A0753 or BMA10229_A1548 or MetaCyc_GJI8_4994_MONOMER or MetaCyc_GJI8_752_MONOMER or MetaCyc_GJI8_753_MONOMER or MetaCyc_GJI8_1548_MONOMER

19. 2-Acetolactate methylmutase (MNXR6714_i), EC 1.1.1.86, 5.4.99.3
   3-hydroxy-3-methyl-2-oxobutanoate ⇌ 2-acetyllactate  (intracellular)
   Genes: BMA10229_2160 or BMA10229_A0751

20. R01652 (MNXR3962_i), EC 1.1.1.85
   H(+) + (2S)-2-isopropyl-3-oxosuccinate(2-) ⇌ CO(2) + 4-methyl-2-oxopentanoate  (intracellular)
   Genes: BMA10229_1852

21. L-Valine:NAD+ oxidoreductase(deaminating) (MNXR14818_i), EC 1.4.1.23, 1.4.1.9
   H(+) + NADH(2-) + NH4(+) + 3-methyl-2-oxobutanoate ⇌ L-valine zwitterion + H2O + NAD(+)  (intracellular)
   Genes: BMA10229_A0021 or BMA10229_A2421

22. L-Isoleucine:NAD+ oxidoreductase(deaminating) (MNXR14982_i), EC 1.4.1.9
   H2O + L-isoleucine zwitterion + NAD(+) ⇌ H(+) + NADH(2-) + NH4(+) + (S)-3-methyl-2-oxovalerate  (intracellular)
   Genes: BMA10229_A2421

23. L-threonine ammonia-lyase (2-oxobutanoate-forming) (MNXR5058_i), EC 4.3.1.19
   NH4(+) + 2-oxobutanoate ⇌ L-threonine zwitterion  (intracellular)
   Genes: BMA10229_0281 or BMA10229_A2312 or BMA10229_A2589 or BMA10229_A3316 or MetaCyc_GJI8_2312_MONOMER or MetaCyc_GJI8_2589_MONOMER or MetaCyc_GJI8_3315_MONOMER or MetaCyc_GJI8_3689_MONOMER

24. (R)-2-Methylmalate hydro-lyase (MNXR7636_i), EC 4.2.1.35
   H2O + citraconate(2-) ⇌ D-citramalate(2-)  (intracellular)
   Genes: BMA10229_1849 or BMA10229_1851